One subsystem of Path2Models BMID000000142568, a genome-scale metabolic model of Bacillus sp. JS: 18 reactions and 22 genes.
The model assigns no subsystems; reactions are grouped by the KEGG pathway of their KEGG reaction, so a group may be only a fragment of its pathway. Arrows are two-way because the pipeline did not curate directions.

- D-fructofuranose 1,6-bisphosphate(4-) <-> D-glyceraldehyde 3-phosphate + glycerone phosphate in the intracellular. D-fructose-1,6-bisphosphate D-glyceraldehyde-3-phosphate-lyase (glycerone-phosphate-forming) (EC 4.1.2.13), encoded by MY9_3795.
- H(+) + NADH(2-) + 3-phosphonato-D-glyceroyl phosphate(4-) <-> D-glyceraldehyde 3-phosphate + NAD(+) + phosphate in the intracellular. D-glyceraldehyde-3-phosphate:NAD+ oxidoreductase (phosphorylating) (EC 1.2.1.12, 1.2.1.13, 1.2.1.59), encoded by MY9_2893 or MY9_3439.
- glycerone phosphate <-> D-glyceraldehyde 3-phosphate in the intracellular. D-glyceraldehyde-3-phosphate aldose-ketose-isomerase (EC 5.3.1.1), encoded by MY9_3435.
- sedoheptulose 7-phosphate(2-) + D-glyceraldehyde 3-phosphate <-> D-xylulose 5-phosphate(2-) + D-ribose 5-phosphate in the intracellular. Sedoheptulose-7-phosphate:D-glyceraldehyde-3-phosphate glycolaldehyde transferase (EC 2.2.1.1), encoded by MY9_1954 or MY9_2664 or MY9_2665.
- D-ribulose 5-phosphate(2-) <-> D-ribose 5-phosphate in the intracellular. D-ribose-5-phosphate aldose-ketose-isomerase (EC 5.3.1.20, 5.3.1.6), encoded by MY9_3773.
- D-xylulose 5-phosphate(2-) <-> D-ribulose 5-phosphate(2-) in the intracellular. D-Ribulose-5-phosphate 3-epimerase (EC 5.1.3.1), encoded by MY9_1725.
- D-xylulose 5-phosphate(2-) + D-erythrose 4-phosphate(2-) <-> D-glyceraldehyde 3-phosphate + beta-D-fructofuranose 6-phosphate(2-) in the intracellular. D-Fructose 6-phosphate:D-glyceraldehyde-3-phosphate glycolaldehyde transferase (EC 2.2.1.1), encoded by MY9_1954 or MY9_2664 or MY9_2665.
- H(+) + 3-phosphonato-D-glyceroyl phosphate(4-) + NADPH <-> NADP(+) + D-glyceraldehyde 3-phosphate + phosphate in the intracellular. D-glyceraldehyde-3-phosphate:NADP+ oxidoreductase (phosphorylating) (EC 1.2.1.13, 1.2.1.59), encoded by MY9_2893 or MY9_3439.
- H(+) + oxaloacetate + NADPH <-> NADP(+) + (S)-malate in the intracellular. (S)-malate:NADP+ oxidoreductase (EC 1.1.1.299, 1.1.1.82), encoded by MY9_2904.
- H(+) + NADH(2-) + oxaloacetate <-> NAD(+) + (S)-malate in the intracellular. (S)-malate:NAD+ oxidoreductase (EC 1.1.1.299, 1.1.1.37, 1.1.1.38), encoded by MY9_2904.
- NAD(+) + (S)-malate <-> NADH(2-) + CO(2) + pyruvate in the intracellular. (S)-malate:NAD+ oxidoreductase (decarboxylating) (EC 1.1.1.38, 1.1.1.39, 1.1.1.40, 4.1.1.3), encoded by MY9_2371 or MY9_2916 or MY9_2991 or MY9_3787.
- CO(2) + ADP + phosphoenolpyruvate <-> ATP + oxaloacetate in the intracellular. ATP:oxaloacetate carboxy-lyase (transphosphorylating;phosphoenolpyruvate-forming) (EC 4.1.1.49), encoded by MY9_3059.
- oxaloacetate + L-glutamate <-> 2-oxoglutarate + L-aspartate(1-) in the intracellular. L-Aspartate:2-oxoglutarate aminotransferase (EC 2.6.1.1), encoded by MY9_1053 or MY9_2242.
- pyruvate + L-glutamate <-> 2-oxoglutarate + L-alanine zwitterion in the intracellular. L-Alanine:2-oxoglutarate aminotransferase (EC 2.6.1.2), encoded by MY9_3205 or MY9_1053 or MY9_2242.
- H(+) + oxaloacetate + phosphate <-> CO(2) + H2O + phosphoenolpyruvate in the intracellular. phosphate:oxaloacetate carboxy-lyase (adding phosphate;phosphoenolpyruvate-forming) (EC 4.1.1.31), encoded by MY9_3059.
- H2O + D-fructofuranose 1,6-bisphosphate(4-) <-> beta-D-fructofuranose 6-phosphate(2-) + phosphate in the intracellular. D-Fructose-1,6-bisphosphate 1-phosphohydrolase (EC 3.1.3.11), encoded by MY9_3792 or MY9_4150 or MY9_2912.
- D-erythrose 4-phosphate(2-) + glycerone phosphate <-> sedoheptulose 1,7-bisphosphate(4-) in the intracellular. Sedoheptulose 1,7-bisphosphate D-glyceraldehyde-3-phosphate-lyase (EC 4.1.2.-, 4.1.2.13), encoded by MY9_3795.
- 3-phosphonato-D-glyceroyl phosphate(4-) + ADP <-> 3-phospho-D-glycerate + ATP in the intracellular. ATP:3-phospho-D-glycerate 1-phosphotransferase (EC 2.7.2.3), encoded by MY9_3436.

Subsystem: Carbon fixation in photosynthetic organisms